NAD Salvage (SMP0405623)

Organism: Prevotella brevis ATCC 19188
Category: Metabolite Pathway / Metabolic
Propagated by homology from SMP0000850

Description:
NAD molecules have a relatively short half-life. NAD can be degraded by enzymes, and the degraded NAD molecule can be recouped by NAD salvage cycles. NAD salvage cycles can be used for recycling degraded NAD products such as nicotinamide and nicotinamide D-ribonucleotide. NAD salvage cycles can also be used for absorption of exogenous NAD+. NAD reacts spontaneously with water resulting in the release of hydrogen ion, AMP and beta-nicotinamide D-ribonucleotide. This enzyme can either interact spontaneously with water resulting in the release of D-ribofuranose 5-phosphate, hydrogen ion and Nacinamide. On the other hand beta-nicotinamide D-ribonucleotide can also react with water through NMN amidohydrolase resulting in ammonium, and Nicotinate beta-D-ribonucleotide. Also it can interact with water spontaneously resulting in the release of phosphate resulting in a Nicotinamide riboside. Niacinamide interacts with water through a nicotinamidase resulting in a release of ammonium and nicotinic acid. Nicotinic acid interacts with water and phosphoribosyl pyrophosphate through an ATP driven nicotinate phosphoribosyltransferase resulting in the release of ADP, pyrophosphate and phosphate and nicotinate beta-D-ribonucleotide. Nicotinamide riboside interacts with an ATP driven NadR DNA-binding transcriptional repressor and NMN adenylyltransferase (Escherichia coli) resulting in a ADP, hydrogen ion and beta-nicotinamide D-ribonucleotide. The latter interacts with ATP and hydrogen ions through NadR DNA-binding transcriptional repressor and NMN adenylyltransferase resulting in pyrophosphate and NAD. Nicotinate beta-D-ribonucleotide is adenylated through the interaction with ATP and a hydrogen ion through a nicotinate-mononucleotide adenylyltransferase resulting in pyrophosphate and Nicotinic acid adenine dinucleotide. Nicotinic acid adenine dinucleotide interacts with L-glutamine and water through an ATP driven NAD synthease, NH3-dependent resulting in AMP, pyrophosphate, hydrogen ion, L-glutamic acid and NAD.